Organism: Saccharomyces cerevisiae
Category: Metabolite Pathway / Metabolic

## Description
The biosynthesis of cardiolipin (CL) begins in the endoplasmic reticulum. Glycerone phosphate interacts with an NADPH resulting in the release of NADP and glycerol 3-phosphate. Glycerol 3-phosphate reacts with glycerol-3-phosphate O-acyltransferase resulting in the release of 1-acyl-sn-glycerol 3-phosphate (lysophosphatidic acid or LysoPA). The resulting compound reacts with an acyl-CoA via lysophosphatidate acyltransferase, resulting in the release of a phosphatidic acid (PA or 1,2-diacyl-sn-glycerol 3-phosphate). Phosphatidic acid is transported to the mitochondrial outer membrane. Once in, it gets transported into the mitochondrial inner membrane. The phosphatidic acid reacts with cytidine triphosphate through a phosphatidate cytidyltransferase resulting in the release of a CDP-diacylglycerol (CDP-DG). The resulting compound reacts with a glycerol 3-phosphate through a CDP-diacylglycerol-glycerol-3-phosphate 3-phosphatidyltransferase resulting in the release of cytidine monophosphate and phosphatidylglycerophosphate (PGP). PGP reacts with phosphatidylglycerophosphatase GEP4 resulting in the release of phosphatidylglycerol (PG). PG reacts with a CDP-DG through a cardiolipin synthase resulting in the release of CL and cytidine monophosphate. Cardiolipin remodelling begins with the removal of an acyl chain to form 1-monolysocardiolipin (1-MLCL) via the lipase Cld1p. This is followed by the enzyme Taz1p transferring an acyl chain from a phospholipid (e.g. phosphatidylcholine) to reform cardiolipin.

## Reactions and transport
1. Hydrogen Ion + Glycerone phosphate + NADPH => NADP + Glycerol 3-phosphate
2. (2E)-Hexadecenoyl-CoA + Glycerol 3-phosphate => Coenzyme A + 1-palmitoylglycerol 3-phosphate; catalyst: Glycerol-3-phosphate O-acyltransferase (GPT2, SCT1)
3. Palmityl-CoA + 1-palmitoylglycerol 3-phosphate => Coenzyme A + PA(14:1(11Z)/14:1(11Z)); catalyst: oleoyl-CoA: lysophosphatidate acyltransferase (LOA1, ALE1, TGL4, SLC1, TGL5)
4. Transport: PA(14:1(11Z)/14:1(11Z)) [Mitochondrial Outer Membrane] => PA(14:1(11Z)/14:1(11Z)) [Inner Membrane]; transporter: Ups1/Mdm35p heterodimer (UPS1, MDM35)
5. Transport: PA(14:1(11Z)/14:1(11Z)) [Endoplasmic Reticulum] => PA(14:1(11Z)/14:1(11Z)) [Mitochondrial Outer Membrane]; transporter: ERMES COMPLEX (MMM1, MDM12, MDM10, MDM34)
6. Cytidine triphosphate + PA(14:1(11Z)/14:1(11Z)) + Hydrogen Ion => Pyrophosphate + CDP-DG(14:1(11Z)/14:1(11Z)); catalyst: Phosphatidate cytidylyltransferase (CDS1, TAM41); EC 2.7.7.41
7. CDP-DG(14:1(11Z)/14:1(11Z)) + Glycerol 3-phosphate => Cytidine monophosphate + PGP(16:0/16:0) + Hydrogen Ion; catalyst: CDP-diacylglycerol--glycerol-3-phosphate 3-phosphatidyltransferase (PGS1); EC 2.7.8.5
8. Water + PGP(16:0/16:0) => PG(16:0/16:0) + Phosphate; catalyst: Phosphatidylglycerophosphatase GEP4, mitochondrial (GEP4); EC 3.1.3.27
9. PG(16:0/16:0) + CDP-DG(18:0/22:1(9Z)) => Cytidine monophosphate + Hydrogen Ion + CL(14:1(11Z)/14:1(11Z)/18:0/22:1(9Z)); catalyst: Cardiolipin synthase (CMP-forming) (CRD1); EC 2.7.8.41
10. CL(14:1(11Z)/14:1(11Z)/18:0/22:1(9Z)) => CL(14:1(11Z)/14:1(11Z)/18:0/22:1(9Z)) (the change is not specified)
11. CL(14:1(11Z)/14:1(11Z)/18:0/22:1(9Z)) => 1-MLCL(0:0/16:0/16:0/16:0); catalyst: lipase Cldp1 (CENPK1137D_3078)
12. 1-MLCL(0:0/16:0/16:0/16:0) => 2-MLCL(16:0/16:0/16:0/0:0)
13. 2-MLCL(16:0/16:0/16:0/0:0) => 2-MLCL(16:0/16:0/16:0/0:0) (the change is not specified)
14. 2-MLCL(16:0/16:0/16:0/0:0) => CL(14:1(11Z)/14:1(11Z)/18:0/22:1(9Z)); catalyst: transacylase Taz1p (CENPK1137D_1833)

## Proteins
Glycerol-3-phosphate O-acyltransferase 2 (GPT2, P36148); Glycerol-3-phosphate O-acyltransferase 1 (SCT1, P32784); acyl-CoA:lyso-phospholipid acyltransferase (ALE1, Q08548); Probable 1-acyl-sn-glycerol-3-phosphate acyltransferase (SLC1, P33333); Lipase 4 (TGL4, P36165); Lysophosphatidic acid:oleoyl-CoA acyltransferase 1 (LOA1, Q06508); Lipase 5 (TGL5, Q12043); CDP-diacylglycerol--glycerol-3-phosphate 3-phosphatidyltransferase (PGS1, P25578); Phosphatidate cytidylyltransferase, mitochondrial (TAM41, P53230); Phosphatidylglycerophosphatase GEP4, mitochondrial (GEP4, P38812); Protein UPS1, mitochondrial (UPS1, Q05776); Mitochondrial distribution and morphology protein 34 (MDM34, P53083); Phosphatidate cytidylyltransferase (CDS1, P38221); Mitochondrial distribution and morphology protein 35 (MDM35, O60200); Maintenance of mitochondrial morphology protein 1 (MMM1, P41800); Mitochondrial distribution and morphology protein 10 (MDM10, P18409); Mitochondrial distribution and morphology protein 12 (MDM12, Q92328); Cardiolipin synthase (CMP-forming) (CRD1, Q07560); lipase Cldp1 (CENPK1137D_3078, N1P9W4); transacylase Taz1p (CENPK1137D_1833, N1NWI7)

## Metabolites
(2E)-Hexadecenoyl-CoA; 1-MLCL(0:0/16:0/16:0/16:0); 1-palmitoylglycerol 3-phosphate; 2-MLCL(16:0/16:0/16:0/0:0); CDP-DG(14:1(11Z)/14:1(11Z)); CDP-DG(18:0/22:1(9Z)); CL(14:1(11Z)/14:1(11Z)/18:0/22:1(9Z)); Coenzyme A; Cytidine monophosphate; Cytidine triphosphate; Glycerol 3-phosphate; Glycerone phosphate; Hydrogen Ion; NADP; NADPH; PA(14:1(11Z)/14:1(11Z)); PG(16:0/16:0); PGP(16:0/16:0); Palmityl-CoA; Phosphate; Pyrophosphate; Water

## References
PMID 8196651, PMID 7961476, PMID 15210723, PMID 7476212, PMID 8789261, PMID 9169874, PMID 11544256, PMID 8196765, PMID 24374639, PMID 7608137, PMID 1332308, PMID 8972579, PMID 8203164

Pathway: Cardiolipin Biosynthesis CL(14:1(11Z)/14:1(11Z)/18:0/22:1(9Z)) (SMP0008593, PW009451)